Exchange/demand reactions in Homo sapiens
Subsystem of blankName (saracardoso/Metabolic_Models), a genome-scale metabolic model of Homo sapiens. It holds 1497 reactions.

1. Transport of Myo-Inositol 1-Phosphate, Proton Symport (MAR10389)
   H+ [extracellular] + inositol-1-phosphate [extracellular] → H+ [cytosol] + inositol-1-phosphate [cytosol]
   Evidence: PMID 8145081 Closed in the default model.

Boundary reactions, extracellular, closed by default: benzo[a]pyrene; naphthalene; aflatoxin B1; trichloroethene; bromobenzene; 7,12-dimethylbenz[a]anthracene; 4-(n-nitrosomethylamino)-1-(3-pyridyl)-1-butanone; 1-nitronaphthalene; 1,1-dichloroethylene; 1,2-dibromoethane; chylomicron; SMCFA-blood-pool; heptylic acid; undecylic acid; NEFA blood pool in; VLDL; LDL; HDL remnant; NEFA blood pool out; phospholipids extracellular pool; PNP; thiamin-P; thiamin-PPP; heme; dihydroneopterin; biocytin; keratan sulfate I, degradation product 1; chondroitin sulfate A (GalNAc4S-GlcA) proteoglycan; chondroitin sulfate E (GalNAc4,6diS-GlcA) proteoglycan; hyaluronan biosynthesis, precursor 1; PA6; n2m2nmasn; disialyl-T antigen; LPL; ADP-ribose; ITP; chitin-component; 1-organyl-2-lyso-sn-glycero-3-phosphocholine; 10-formyl-THF-glu(5); 10-formyl-THF-glu(6); fatty acid pool; (24R)-24,25-dihydroxycalciol; 4-nitrocatechol; 4-hydroxy-tolbutamide; 4-nitrophenyl-sulfate; 5alpha-dihydrotestosterone-sulfate; pentaglutamyl-folate(DHF); pentaglutamyl-folate(THF); hexaglutamyl-folate(DHF); 6beta-hydroxytestosterone; hexaglutamyl-folate(THF); type III A glycolipid; type IIIAb; N-acetylglucosamine; 3,8-LD1; disialylgalactosylgloboside; VI3NeuAc-nLc6Cer; 1-alkyl-2-lysoglycerol-3-phosphocholine; alpha-pinene-oxide; (+)-alpha-pinene; bilirubin-monoglucuronoside; CMP; coumarin; deoxyadenosine; digalactosylceramidesulfate; deoxyinosine; deoxyribose; aflatoxin B1-exo-8,9-epoxide; ebastine; hydroxylated-ebastine; estrone-glucuronide; III3Fuc-nLc6Cer; glycolipid; fucacgalfucgalacglcgalgluside heparan sulfate; IV3NeuAc,III3Fuc-nLc4Cer; fucfuc132galacglcgal14acglcgalgluside heparan sulfate; fucfucfucgalacglc13galacglcgal14acglcgalgluside heparan sulfate; fucfucfucgalacglcgal14acglcgalgluside heparan sulfate; lacto-N-fucopentaosyl-III-ceramide; fucgalfucgalacglcgalgluside heparan sulfate; fucosyl-galactosylgloboside; 6-deoxy-L-galactose; gal-glcnac-gal-globoside; galfuc12gal14acglcgalgluside heparan sulfate; galfucgalacglcgal14acglcgalgluside heparan sulfate; galgalfucfucgalacglcgalacglcgal14acglcgalgluside heparan sulfate; galgalgalthcrm heparan sulfate; (5-L-glutamyl)-L-amino acid; GD1c; GP1c; GT1a; guanine; 4-hydroxy-17beta-estradiol; umbelliferone; 6-hydroxypaclitaxel; IDP; leukotriene A4; maltotriose; 3-mercaptolactate-cysteine-disulfide; nifedipine; hydroxy-nifedipine; 9-O-acetylated-GT3; hydroxide; (1R,2S)-naphthalene 1,2-oxide; [protein]-L-lysine; perillyl alcohol; (S)-3-sulfolactate; sphingosylphosphorylcholine; starch structure 1; starch structure 2; D-tagatose; paclitaxel; thymine; tolbutamide; trehalose; 3,5,3-triiodothyronine-4-sulfate; testosterone sulfate; tyramine-O-sulfate; 12-hydroxydodecanoic acid; 14-hydroxytetradecanoic acid; 16-hydroxyhexadecanoic acid; 19-hydroxytestosterone; galactosylglycerol; maltodecaose; phenylacetylglycine; XTP; itaconate; ADP-glucose; ADP-mannose; D-ribulose; hyodeoxycholate; glycodeoxycholate; 4-nitrophenyl-phosphate; 5-L-gamma-glutamyl; agmatine; G00032; G00086; N-acetyl-D-mannosamine; spermine dialdehyde; G00040; G00079; G00082; G00083; V3(NeuAc)2-Gb5Cer; glcnac-alpha-1,4-core 2; eumelanin; core 5; core 7; core 8; 4-hydroxyretinoic acid.

Boundary reactions, extracellular, closed by default: dolichol; albumin; Fatty Acid 9-Cis-Retinol; ceramide-1P pool; (4Z,7Z,10Z,13Z,16Z)-DPA; Ley Glycolipid; glycogenin G4G7; Glycogen, Structure 4 (Glycogenin-1,6-{2[1,4-Glc], [1,4-Glc]}); Glycogen, Structure 5 (Glycogenin-2[1,4-Glc]); (6Z,9Z)-octadecadienoic acid; (9Z,12Z,15Z,18Z,21Z)-TPA; (9Z,12Z,15Z,18Z)-TTA; cholest-5-ene-3beta,7alpha,24(S)-triol; cholest-5-ene-3beta,7alpha,25-triol; cholest-5-ene-3beta,7alpha,27-triol; 6-[(1S,2R)-1,2-dihydroxy-3-triphosphooxypropyl]-7,8-dihydropterin; CTP; dGMP; dGTP; glycerone; dTMP; dTTP; isomaltose; 3-keto-beta-D-galactose; lactose-6-phosphate; gamma-glutamyl-beta-cyanoalanine; gamma-glutamyl-3-aminopropiononitrile; GM1; prostaglandin H2; prostaglandin I2; dTDP; L-3-cyanoalanine; antichymotrypsin; antitrypsin; fibrinogen; haptoglobin; plasminogen; prothrombin; chitobiose; prostaglandin B1; prostaglandin C1; prostaglandin C2; prostaglandin G2; malonyl-CoA; eicosanoyl-CoA; CoA; 3-oxodocosanoyl-CoA; spermine monoaldehyde; spermidine monoaldehyde 2; spermidine dialdehyde; spermidine monoaldehyde 1; maltopentaose; beta-casomorphin; beta-casomorphin (1-6); neocasomorphin; neocasomorphin (1-5); apelin-13; apelin-(1-12); maltoheptaose; maltononaose; kinetensin; kinetensin 1-7; kinetensin 1-8; neuromedin N; neuromedin N(1-4); kinetensin 1-3; kinetensin 4-8; N-acetyl-seryl-aspartyl-lysyl-proline; N-acetyl-seryl-aspartate; lysyl-proline; UDP-galactose; D-galactosyl-N-acylsphingosine; alloxan; alpha-CEHC-glucuronide; 3-carboxy-alpha-chromanol; Sebacoyl Carnitine; Adipoyl Carnitine; Suberyl Carnitine; Lauroyl Carnitine; Docosanedioicacid; Tetradecadienoyl Carnitine; Beta-Glucans; Beta Glucan-Glycocholate Complex; Beta Glucan-Taurocholic Acid Complex; Beta Glucan-Taurodeoxycholic Acid Complex; Gums; Guar Gum-Deoxyxholic Acid Complex; Guar Gum-Glycocholate Complex; Guar Gum-Taurocholic Acid Complex; Leucyl-Glycine; Leucylleucine; Pectin; Pectin-Deoxycholic Acid Complex; Pectin-Glycocholate Complex; Pectin-Taurocholic Acid Complex; Psyllium; Psillium-Glycocholic Acid Complex; Psyllium-Taurocholic Acid Complex; Psyllium-Taurodeoxycholic Acid Complex; S-Sulfo-L-Cysteine; cysteamine; dephospho-CoA; hypotaurine; phosphopantetheine; pantetheine; N-carbamoyl-L-aspartate; 3-ureidopropionate; xanthosine-5-phosphate; 3-Methyl-Thio-Propionate; 2-oxoadipate; 3-ureidoisobutyrate; dihydrothymine; Acetyl-L-Lysine; Acetyl-Threonine; 2-Hydroxyadipic Acid; 19-Hydroxyandrost-4-Ene-3,17-Dione; N-acetylmethionine; lipoxin B4; N-acetyl-L-alanine; N-acetyl-L-asparagine; 5,12,20-TriHETE; N-formimino-L-glutamate; 20-COOH-LTB4; 20-OH-LTB4; inositol-1-phosphate; N-acetyl-L-aspartate; N-(omega)-hydroxyarginine; saccharopine; Cia-5,8, Tetradecadienoic Acid; threonate; 1-Vaccenoyl-Cholesterol, Cholesterol-Ester (18:1, Delta 11); 1-Linoleoyl-Cholesterol, Cholesterol-Ester (18:2, Delta 9, 12); 1-Gamma-Linolenoyl-Cholesterol, Cholesterol-Ester (18:3, Delta 6, 9, 12); Cholesteryl Arachidonate, Cholesterol-Ester (20:4, Delta 5,8,11,14); 1-Timnodnoyl-Cholesterol, Cholesterol-Ester (20:5, Delta 5,8,11,14,17); Cholesteryl Docosahexanoate, Cholesterol-Ester (22:6, Delta 4,7,10,13,16,19); Acetyl Isoleucine (Chemspider Id: 9964364); N-Acetylleucine; Acetylhomoserine; Phenylacetylglycine_phacgly; N-acetyl-L-glutamate; Glycerol 2-Phosphate; L-cysteate; OAA; Phenyllactate; (9E)-tetradecenoic acid; P-Cresol; P-Cresol Sulfate; L-Prolinylglycine; Alanyl-Arginyl-Cysteine.

Boundary reactions, extracellular, closed by default: Alanyl-Arginyl-Glycine; Alanyl-Asparaginyl-Leucine; Alanyl-Glycyl-Lysine; Alanyl-Histidyl-Alanine; Alanyl-Lysine-Threonine; Arginyl-Alanyl-Alanine; Arginyl-Alanine-Phenylalanine; Arginyl-Alanyl-Threonine; Arginyl-Arginine; Arginyl-Arginyl-Lysine; Arginyl-Arginyl-Metheonine; Arginyl-Cystinyl-Glycine; Arginyl-Cystinyl-Serine; Arginyl-Glutamyl-Glutamate; Arginyl-Glutamyl-Proline; Arginyl-Glycyl-Glycine; Arginyl-Histidyl-Threonine; Arginyl-Leucyl-Phenylalanine; Arginyl-Lysyl-Aspartate; Arginyl-Phenylalanine-Arginine; Arginyl-Prolyl-Methionine; Arginyl-Prolyl-Threonine; Arginyl-Seryl-Serine; Argtyrval; Arginyl-Valyl-Cysteine; Arginyl-Valyl-Tryptophan; Asparaginyl-Asparaginyl-Arginine; Asparaginyl-Cysteinyl-Cysteine; Asparaginyl-Methionyl-Proline; Asparaginyl-Phenylalanyl-Aspartate; Asparaginyl-Phenylalanyl-Cysteine; Asparaginyl-Tyrosyl-Glycine; Asparaginyl-Tyrosyl-Phenylalanine; Asparaginyl-Tyrosyl-Threonine; Asparaginyl-Alanyl-Arginine; Aspartyl-Asparaginyl-Glutamate; Aspartyl-Glutamate; Aspartyl-Glutamyl-Proline; Aspartyl-Glutamyl-Tryptophan; Aspartyl-Histidyl-Cysteine; Aspartyl-Histidyl-Proline; Aspartyl-Lysyl-Histidine; Aspartyl-Methionyl-Aspartate; Aspartyl-Prolyl-Lysine; Aspartyl-Valyl-Asparagine; Cystyl-Asparaginyl-Methionine; Cystyl-Aspartyl-Phenylalanine; Cystyl-Cysteine; Cystyl-Glutaminyl-Methionine; Cystyl-Glutamyl-Histidine; Cystyl-Glutamyl-Tryptophan; Cystyl-Leucyl-Threonine; Cystyl-Seryl-Methionine; Cystyl-Tyrosyl-Asparagine; Glutaminyl-Asparaginyl-Glutamine; Glutaminyl-Histidyl-Histidine; Glutaminyl-Histidyl-Lysine; Glutaminyl-Lysyl-Lysine; Glutaminyl-Lysyl-Tryptophan; Glutaminyl-Prolyl-Glutamate; Glutaminyl-Tryptophanyl-Glutamate; Glutaminyl-Tyrosyl-Leucine; Glutaminyl-Arginyl-Leucine; Glutaminyl-Asparaginyl-Leucine; Glutamyl-Glutamate; Glutamyl-Isoleucyl-Lysine; Glutamyl-Leucine; Glutamyl-Methionine; Glutamyl-Methioninyl-Histidine; Glutamyl-Threonine; Glutamyl-Threonyl-Lysine; Glutamyl-Tryptophanyl-Alanine; Glycyl-Histidyl-Asparagine; Glycyl-Histidyl-Lysine; Glycyl-Lysyl-Cysteine; Glycyl-Lysyl-Phenylalanine; Glycyl-Tyrosyl-Lysine; Glycyl-Valyl-Histidine; Histidyl-Arginyl-Cysteine; Histidyl-Arginyl-Serine; Histidyl-Aspartate; Histidyl-Cystyl-Cysteine; Histidyl-Glutaminyl-Alanine; Histidyl-Glutamate; Histidyl-Glutamyl-Glutamine; Histidyl-Lysyl-Lysine; Histidyl-Histidyl-Lysine; Histidyl-Lysyl-Alanine; Histidyl-Lysyl-Glutamate; Histidyl-Lysyl-Isoleucine; Histidyl-Lysyl-Threonine; Histidyl-Lysyl-Valine; Histidyl-Methionine; Histidyl-Methionyl-Glutamine; Histidyl-Phenylalanyl-Arginine; Histidyl-Prolyl-Lysine; Histidyl-Tryptophanyl-Histidine; Isoleucyl-Arginyl-Isoleucine; Isoleucyl-Asparaginyl-Histidine; Isolecyl-Aspartate; Isolecyl-Glutaminyl-Glutamate; Isolecyl-Glycyl-Arginine; Isolecyl-Prolyl-Lysine; Isolecyl-Seryl-Arginine; Isolecyl-Tryptophanyl-Tyrosine; Leucyl-Alanyl-Arginine; Leucyl-Asparaginyl-Aspartate; Leucyl-Aspartyl-Lysine; Leucyl-Leucyl-Tryptophan; Leucyl-Proline; Leucyl-Prolyl-Arginine; Leucyl-Seryl-Tryptophan; Leucyl-Tryptophan; Leucyl-Tryptophanyl-Arginine; Leucyl-Tyrosyl-Tyrosine; Leucyl-Valine; Lysyl-Arginyl-Leucine; Lysyl-Cysteinyl-Histidine; Lysyl-Glutaminyl-Phenylalanine; Lysyl-Phenylalanyl-Isoleucine; Lysyl-Tryptophanyl-Arginine; Lysyl-Tyrosyl-Isoleucine; Lysyl-Valyl-Phenylalanine; Lysyl-Valyl-Tryptophan; Methionyl-Arginyl-Leucine; Methionyl-Asparaginyl-Tyrosine; Methionyl-Glutaminyl-Tyrosine; Methionyl-Glycyl-Arginine; Methionyl-Histidyl-Lysine; Methionyl-Methionyl-Isoleucine; Methionyl-Phenylalanyl-Arginine; Methionyl-Tryptophanyl-Phenylalanine; Phenylalanyl-Asparaginyl-Methionine; Phenylalanyl-Aspartate; Phenylalanyl-Glutaminyl-Phenylalanine; Phenylalanyl-Leucine; Phenylalanyl-Leucyl-Aspartate; Phenylalanyl-Leucyl-Histidine; Phenylalanyl-Lysyl-Alanine; Phenylalanyl-Lysyl-Proline; Phenylalanyl-Phenylalanine; Phenylalanyl-Phenylalaninyl-Asparagine; Phenylalanyl-Phenylalaninyl-Threonine; Phenylalanyl-Prolyl-Arginine; Phenylalanyl-Seryl-Tryptophan; Phenylalanyl-Threonyl-Lysine; Phenylalanyl-Tryptophanyl-Leucine; Phenylalanyl-Tyrosine; Phenylalanyl-Tyrosinyl-Glutamine; Phenylalanyl-Tyrosinyl-Lysine.

Boundary reactions, extracellular, closed by default: Prolyl-Arginyl-Aspartate; Prolyl-Arginyl-Cysteine; Prolyl-Asparaginyl-Cysteine; Prolyl-Cysteine; Prolyl-Glutaminyl-Proline; Prolyl-Glutamatsyl-Lysine; Prolyl-Histidine; Prolyl-Leucyl-Arginine; Prolyl-Lysyl-Proline; Prolyl-Phenylalanine; Prolyl-Prolyl-Arginine; Prolyl-Prolyl-Proline; Prolyl-Tryptophanyl-Lysine; Prolyl-Tryptophanyl-Threonine; Prolyl-Valyl-Glutamine; Seryl-Arginyl-Alanine; Seryl-Arginyl-Tryptophan; Seryl-Cysteinyl-Arginine; Seryl-Glycyl-Glutamate; Seryl-Lysyl-Histidine; Seryl-Phenylalanyl-Lysine; Seryl-Tryptophanyl-Histidine; Threonyl-Arginyl-Tyrosine; Threonyl-Asparaginyl-Tyrosine; Threonyl-Glutaminyl-Glutamate; Threonyl-Glutaminyl-Tyrosine; Threonyl-Histidinyl-Histidine; Threonyl-Isoleucyl-Arginine; Threonyl-Methionyl-Arginine; Threonyl-Phenylalanyl-Arginine; Threonyl-Seryl-Arginine; Threonyl-Threonyl-Arginine; Threonyl-Tyrosyl-Methionine; Tryptophanyl-Alanyl-Proline; Tryptophanyl-Arginyl-Alanine; Tryptophanyl-Aspartyl-Aspartate; Tryptophanyl-Glutaminyl-Glutamine; Tryptophanyl-Glutamyl-Glycine; Tryptophanyl-Glutamyl-Leucine; Tryptophanyl-Glutamyl-Proline; Tryptophanyl-Glutamyl-Tyrosine; Tryptophanyl-Glycyl-Leucine; Tryptophanyl-Glycyl-Phenylalanine; Tryptophanyl-Glycyl-Valine; Tryptophanyl-Histidyl-Methionine; Tryptophanyl-Isoleucyl-Lysine; Tryptophanyl-Isoleucyl-Tryptophan; Tryptophanyl-Leucyl-Valine; Tryptophanyl-Lysine; Tryptophanyl-Methionyl-Arginine; Tryptophanyl-Methionyl-Valine; Tryptophanyl-Phenylalanine; Tryptophanyl-Prolyl-Glycine; Tryptophanyl-Prolyl-Leucine; Tryptophanyl-Prolyl-Valine; Tryptophanyl-Seryl-Tyrosine; Tryptophanyl-Threonyl-Glutamate; Tryptophanyl-Threonyl-Isoleucine; Tryptophanyl-Threonyl-Tyrosine; Tryptophanyl-Tyrosyl-Glutamine; Tryptophanyl-Tyrosyl-Tyrosine; Tryptophanyl-Valyl-Aspartate; Tyrosyl-Alanine; Tyrosyl-Alaninyl-Phenylalanine; Tyrosyl-Arginyl-Glutamate; Tyrosyl-Arginyl-Serine; Tyrosyl-Aspartyl-Arginine; Tyrosyl-Cysteinyl-Glycine; Tyrosyl-Cysteinyl-Threonine; Tyrosyl-Glutamate; Tyrosyl-Leucyl-Arginine; Tyrosyl-Phenylalanyl-Tyrosine; Tyrosyl-Threonine; Tyrosyl-Tryptophanyl-Phenylalanine; Tyrosyl-Tyrosine; Tyrosyl-Valyl-Methionine; Valyl-Arginyl-Glycine; Valyl-Histidyl-Asparagine; Valyl-Leucyl-Phenylalanine; Valyl-Lysyl-Tyrosine; Valyl-Phenylalanyl-Arginine; Valyl-Prolyl-Tryptophan; Valyl-Seryl-Arginine; Valyl-Tryptophanyl-Phenylalanine; Valyl-Tryptophanyl-Valine; Valyl-Valine; Tryptophanyl-Glycyl-Aspartate; Hexanoate (N-C6:0); core 4; glcnac-alpha-1,4-core 1; de-Fuc form of PA6 (wo peptide linkage); cis-aconitate; O-methylhippurate; glycogenin G4G4; 5beta-cholestane-3alpha,7alpha,26-triol; 7alpha-hydroxycholest-4-en-3-one; 7alpha,12alpha-dihydroxycholest-4-en-3-one; Glycylleucine; Glycyl-Phenylalanine; Glycylproline; D-glucarate; maltohexaose; 2-methylbutyrylglycine; 3-methylcrotonoylglycine; N-Acetyl-Tyrosine; Vanil-Lactate; N-Acetylvanilalanine; 2-Hydroxy-3-Methyl-Valerate; 2-Methyl-3-Hydroxy-Butyrate; 3-Methyl-Glutaconate; 3-Methyl-Glutarate; Propionyl-Glycine; Mevalonate-Lactone; Tiglyl Glycine; Glutaconate; 3-Hydroxyisovaleric Acid; 3-Hydroxy-Adipate; 3-Hydroxy-Sebacic Acid; 3-Hydoxy-Suberic Acid; 5-Hydroxyhexanoic Acid; 7-Hydroxy-Octanoate; Ethylmalonic Acid; Hexanoyl-Glycine; Methyl-Succinate; Suberyl-Glycine; 7Z,10Z-Hexadecadienoic Acid; (Z,Z,Z)-7,10,13-Hexadecatrienoic Acid; Trans-Delta-2-Heptadecanoic Acid; Trans,Cis,Cis-2,11,14-Eicosatrienoic Acid; 5,8,11,14,17-Eicosapentenoic Acid; isobutyrylglycine; succinate semialdehyde; 16alpha-hydroxydehydroepiandrosterone; 2-hydroxyestradiol-17beta; 2-methoxyestrone; cholesterol-ester-palm; 15-deoxy-prostaglandin J2; tryptamine; N-methylsalsolinol; S-adenosylmethioninamine; apoB100; apoC1; apoC2; apoC3; apoE; 4-S-Glutathionyl-5,6-Dihydroxyindoline; 5-S-Cysteinyldopamine; 6,7-dihydroxy-1,2,3,4-tetrahydroisoquinoline; 1,2-dehydrosalsolinol; CMP-N-acetylneuraminate.

Boundary reactions, extracellular, closed by default: GD2; GD1a; 5-S-Cysteinylglycine Dopa; 5-S-cysteinyldopa; Galactosyl Glucosyl Ceramide; GA1; Ganglioside Gm1; GM1b; GD1b; GT1b; 3-Dehydrochenodeoxychollyc acid; 7oxo-3alpha-hydroxy-5beta-cholan-24-oic acid; 3-Dehydrocholic acid; 3oxo-7alpha,12alpha-Dihydroxy-5beta-cholan-24-oic acid; 3-dehydro-Deoxycholate; 3-dehydro-Lithocholate; Cholic acid-24glucuronide, CA-24G; Cholic acid 3-sulfate; Chenodeoxycholic acid-24glucuronide, CDCA-24G; Chenodeoxycholic acid-3glucuronide, CDCA-3G; Deoxycholic acid-24glucuronide, CDA-24G; Deoxycholic acid-3glucuronide, CDA-3G; Deoxycholic acid 3-sulfate; Glycocholic acid 3-sulfate; Glycochenodeoxycholic acid 3-sulfate; Glycodeoxycholic acid 3-sulfate; Glycoursodeoxycholic acid 3-sulfate; Hyocholic acid-24glucuronide, HCA-24G; Hyocholic acid-6glucuronide, HCA-6G; Hyodeoxycholic acid-24glucuronide, HDCA-24G; Hyodeoxycholic acid-6glucuronide, HDCA-6G; Hyocholic acid; gamma-Muricholate; Lithocholic acid-24glucuronide, CDCA-24G; Lithocholic acid-3glucuronide, CDCA-3G; Lithocholic acid 3-sulfate; Taurocholic acid 3-sulfate; Taurochenodeoxycholic acid 3-sulfate; Taurodeoxycholic acid 3-sulfate; Taurohyocholic acid; N-(3alpha,6alpha,7alpha-Trihydroxy-5beta-cholan-24-oyl)taurine; Tauroursodeoxycholic acid 3-sulfate; 12-HT or M-VI, 12-hydroxy tacrolimus; 13,31-O-Didesmethyl-tacrolimus; 13-O-desmethyl tacrolimus, 13-DMT or M-I; 1,4-Dihydroxy-midazolam; 13,15-O-didesmethyl tacrolimus; 15,31-O-Didesmethyl-tacrolimus; 15-DMT or M-III, 15-O-desmethyl tacrolimus; 1-hydroxy S-ibuprofen; 1-hydroxy S-ibuprofen-glucuronide; 1'-OH-midazolam-glucuronide; 1'-OH-midazolam; 2-hydroxy-atorvastatin-acid / ortho-hydroxy-atorvastatin acid; 2-hydroxy-atorvastatin-acyl-glucuronide; 2-hydroxy-atorvastatin-lactone / ortho-hydroxy-atorvastatin lactone; 2-hydroxy-atorvastatin-lactone-glucuronide; 2-hydroxy-R-ibuprofen; 2-hydroxy-S-ibuprofen; 2-hydroxy S-ibuprofen-glucuronide; 31-DMT or M-II, 31-O-desmethyl tacrolimus; 3'-alpha,5'beta-dihydroxy-pravastatin / 3'-alpha5'beta6'beta-trihydroxy pravastatin; 3',5'-dihydrodiol-simvastatin-lactone form; 3-hydroxy R-ibuprofen; 3-hydroxy S-ibuprofen; 3-hydroxy S-ibuprofen-glucuronide; 3''-hydroxy-lovastatin acid form; 3'-hydroxy-simvastatin-acid form; 3-alpha-iso-pravastatin; 3-hydroxy-acetaminophen; 4-beta-OH-gliclazide; 4-hydroxy-atorvastatin-acid / para-hydroxy-atorvastatin acid; 4-hydroxy-atorvastatin-lactone / para-hydroxy-atorvastatin lactone; 4-OH-midazolam-glucuronide; 4-OH-midazolam; 3-keto-5,6,-dihydroxy-pravastatin; 5,6-epoxy-3-alpha-iso-pravastatin; 5-hydroxy-fluvastatin; 5-hydroxy-fluvastatin-glucuronide; 6-alpha-OH-gliclazide; 6-beta-OH-gliclazide; 6-beta-OH-gliclazide-glucuronide; 6'-beta-carboxy-simvastatin-acid form; 6-epipravastatin; 6'-beta-hydroxy-lovastatin lactone form; 6'-beta-hydroxy-methyl-simvastatin-acid form; 6'-beta-hydroxy simvastatin acid; 6'-exomethylene-lovastatin-acid form; 6'-exomethylene-lovastatin lactone form; 6-hydroxy-fluvastatin; 6-hydroxy-fluvastatin-glucuronide; 7-alpha-OH-gliclazide; 7-beta-OH-gliclazide; 7-beta-OH-gliclazide-glucuronide; 7-hydroxy-3-alpha-iso-pravastatin; acetaminophen/paracetamol; Acetaminophen glucuronide; acetaminophen-glutathione-conjugate; AM19 (cyclosporine); AM1A4N (cyclosporine); AM1Ac (cyclosporine); AM1A (cyclosporine); AM1AL (cyclosporine); AM1c4N9 (cyclosporine); AM1c9 (cyclosporine); AM1c (cyclosporine); AM1c-glucuronide (cyclosporine); AM1 (cyclosporine); AM4N9 (cyclosporine); AM4N (cyclosporine); AM9 (cyclosporine); atorvastatin-acid; atorvastatin-lactone; R-carboxy ibuprofen; S-carboxy ibuprofen; S-carboxy ibuprofen glucuronide; carboxy-gliclazide; cerivastatin; cerivastatin-M1; cerivastatin-M23; cerivastatin-M24; cyclosporine; cyclosporine-sulphate; cysteine-conjugate-acetaminophen; deoxy-fluvastatin-dinor; N-desisopropyl-fluvastatin; dehydro-gliclazide; desacyl dehydro-pravastatin; 31-O-Desmethyl,19-Hydroxy,37, 39-Epoxy-tacrolimus; fluvastatin; des-isopropyl-dihydro-fluvastatin-tetranor; des-isopropyl-dihydro-fluvastatin-tetranor-glucuronide; glucuronide-conjugate of 3-methoxy-acetaminophen; Gliclazide; glucuronide-thiomethyl-acetaminophen conjugate; ibuprofen-S; ibuprofen acyl glucuronide; 3'-hydroxy-iso-delta-4',5'-hydroxy acid form of lovastatin; Losartan-E3174/ losartan-M6; Losartan; Losartan-N1-glucuronide; Losartan-M1; Losartan-M2; Losartan-M4 (glucuronide derivative); Losartan-M5; Losartan-N2-glucuronide / Losartan-M7; lovastatin lactone form; Midazolam; Midazolam-glucuronide; acetaminophen-mercapturate-conjugate/N-acetyl-cysteine-acetaminophen; Methyl-hydroxy-gliclazide; N-desmethyl-rosuvastatin; acid metabolite of nifedipine; lactone form of nifedipine.

Boundary reactions, extracellular, closed by default: Nitropyridine metabolite of nifedipine; hydroxy metabolite of nifedipine; oxypurinol-1-riboside; oxypurinol-7-riboside; des-isoproylpropionic-acid-fluvastatin; pitavastatin; pitavastatin-lactone; pitavastatin-M3; pravastatin; pravastatin glucuronide; rosuvastatin; rosuvastatin-5S-lactone; sulphate-conjugate-3-methoxy-acetaminophen; simvastatin lactone form; simvastatin dihydroxy acid form; sulphate-conjugate of thiomethyl-acetaminophen; sulphate-conjugate-acetaminophen; Tacrolimus; threo-isomer of fluvastain; trans-lactone-fluvastatin; Torasemide; Torasemide-M1; Torasemide-M3; Torasemide-M5; triol metabolite of pravastatin; thiomethyl-sulphoxide-acetaminophen-glucuronide; thiomethyl-sulphoxide-acetaminophen-sulphate; 1-alpha,25-dihydroxyvitamin D2; 1,2-diacylglycerol-chylomicron pool; fatty acid-chylomicron pool; 1-acylglycerol-chylomicron pool; 1,2-diacylglycerol-VLDL pool; fatty acid-VLDL pool; 1-acylglycerol-VLDL pool; fatty acid-uptake pool; (13Z)-octadecenoic acid; (13Z,16Z)-docosadienoic acid; (7Z)-octadecenoic acid; (7Z)-tetradecenoic acid; 10,13,16,19-docosatetraenoic acid; 10,13,16-docosatriynoic acid; 12,15,18,21-tetracosatetraenoic acid; 7-palmitoleic acid; 8,11-eicosadienoic acid; 9-heptadecylenic acid; bile-PC pool; carbonate; 20-hydroxy-arachidonate; steroids; xenobiotics; N-formyl-L-glutamate; dehydrocholic acid; omega-muricholic acid; taurohyocholic acid; glycohyocholic acid; glycohyodeoxycholic acid; glycodehydrocholic acid; hyocholic acid; tauro-omega-muricholic acid; taurodehydrocholic acid; tauro-hyodeoxycholic acid.

Boundary reactions, extracellular, both ways: TAG-extraction; propanoate; butyrate; valeric acid; hexanoic acid; octanoic acid; nonanoic acid; decanoic acid; glucose; linoleate; linolenate; phytanic acid; histidine; isoleucine; leucine; lysine; methionine; phenylalanine; threonine; tryptophan; valine; H2O; O2; HDL; chylomicron remnant; VLDL remnant; LDL remnant; CO2; alanine; asparagine; glutamine; tyrosine; cysteine; arginine; glycine; proline; serine; aspartate; glutamate; Pi; NH3; sulfate; urate; Fe2+; HCO3-; H+; choline; ethanolamine; glycerol; acetate; ornithine; sulfite; methylimidazoleacetic acid; 4-aminobutyrate; dopamine; noradrenaline; 5-hydroxy-L-tryptophan; adrenaline; Fe3+; D-aspartate; D-alanine; ethanol; 5-formyl-THF; lactose; H2S; 1-methylnicotinamide; biotin; heparan sulfate proteoglycan; keratan sulfate I; keratan sulfate II (core 2-linked); keratan sulfate II (core 4-linked); chondroitin sulfate B - dermatan sulfate (IdoA2S-GalNAc4S) proteoglycan; chondroitin sulfate C (GalNAc6S-GlcA) proteoglycan; chondroitin sulfate D (GlcNAc6S-GlcA2S) proteoglycan; hyaluronate; de-Fuc form of PA6; sialyl-Tn antigen; estradiol-17beta 3-glucuronide; sarcosine; acetoacetate; pyruvate; (R)-3-hydroxybutanoate; L-lactate; D-lactate; mannose; xylitol; fructose; galactose; nicotinate; riboflavin; pyridoxine; pantothenate; folate; retinol; iodide; nitrite; chloride; alpha-tocopherol; alpha-tocotrienol; gamma-tocopherol; gamma-tocotrienol; dITP; ascorbate; thiamin; hydrogen-cyanide; homoserine; leukotriene F4; oxalate; lipoic acid; glucosamine; selenate; 2-acetyl-1-alkyl-sn-glycero-3-phosphocholine; citrulline; D-xylose; glycophosphatidylinositol-(GPI)-anchored-protein-precursor; 10-formyl-THF; 10-formyl-THF-glu(7); 13-cis-retinoyl-glucuronide; 24R,25-dihyoxyvitamin D2; 25-hydroxyvitamin D2; calcidiol; 2-hydroxybutyrate; 2-methylcitrate; 3,4-dihydroxyphenylethyleneglycol; L-dopa; cGMP; L-3-amino-isobutanoate; D-3-amino-isobutanoate; 4-hydroxy-debrisoquine; 4-hydroxyphenylacetate; isocaproic-aldehyde; 4-pyridoxate; 5-alpha-dihydrotestosterone; 5alpha-dihydrotestosterone-glucuronide; 5-hydroxy-omeprazole; 5-methyl-THF; heptaglutamyl-folate(DHF); heptaglutamyl-folate(THF); L-arabitol; acetaldehyde; acetone; acetylcholine; sialyl(1,3)-sialyl(2,6)-galactosylgloboside; sialyl(2,3)-sialyl(2,6)-galactosylgloboside; adenine; adenosine; ADP; ADP-ribose-2-phosphate; etiocholan-3alpha-ol-17-one 3-glucuronide; AKG.

Boundary reactions, extracellular, both ways: beta-alanine; aldosterone; AMP; androsterone; androsterone-glucuronide; antipyrine; 20alpha-hydroxy-4-pregnen-3-one; aquacob(III)alamin; L-arabinose; bilirubin-bisglucuronoside; bilirubin; cAMP; beta-carotene; (-)-trans-carveol; cys-gly; cholate; glycocholate; taurocholate; glycochenodeoxycholate; taurochenodeoxycholate; cholesterol; citrate; CO; creatine; cytosine; L-carnitine; cortisol; corticosterone; cytidine; deoxycytidine; debrisoquin; deoxyguanosine; dehydroascorbic acid; dehydroepiandrosterone sulfate; dihydrofolate; edaravone; 2,6-dimethylheptanoyl-carnitine; dopamine-3-O-sulfate; deoxyuridine; estradiol-17beta; 16-glucuronide-estriol; estrone 3-sulfate; formate; IV3Neu5Ac,III4Fuc-Lc4Cer; globoside; GD1beta; GDP; betaine; glycerate; GMP; GP1calpha; GQ1b; GQ1balpha; guanosine; GSSG; GSH; GTP; H2O2; hypoxanthine; IMP; inositol; inosine; cystine; leukotriene B4; leukotriene C4; LTD4; leukotriene E4; limonene; maltose; methanol; L-metanephrine; methylglyoxal; NAD+; NADP+; nicotinamide; NO; norepinephrine sulfate; O2-; 9-O-acetylated-GD3; omeprazole; phenylacetylglutamine; progesterone; prostaglandin D2; prostaglandin E1; prostaglandin E2; prostaglandin F2alpha; pyridoxamine; pyridoxal; ribitol; retinoate; retinoyl-glucuronide; ribose; sphinganine-1-phosphate; sphingosine-1-phosphate; serotonin; succinate; sucrose; taurine; thiocyanate; THF; thymidine; thyroxine; triiodothyronine; testosterone; testosterone glucuronide; thiosulfate; thromboxane A2; UDP; UMP; uracil; urea; uridine; UTP; vitamin D2; vitamin D3; estriol; etiocholanolone; D-ornithine; D-arginine; creatinine; glucose-1,6-bisphosphate; L-iduronic acid; D-glucitol; G00022; orotate; pyridoxal-phosphate; xanthurenate; homovanillate; n5m2masn; coproporphyrin I; coproporphyrin III; gpi_sig; dgpi_prot heparan sulfate; dem2emgacpail_prot heparan sulfate; 3-deoxy-D-glycero-D-galacto-2-nonulosonic acid; mem2emgacpail_prot heparan sulfate; m3gacpail_prot heparan sulfate; spermine; glycogen; adrenic acid; eicosanoate; arachidonate; ATP; DPA; DHA; 1,2-diacylglycerol-LD-TAG pool; dihomo-gamma-linolenate; omega-3-arachidonic acid; elaidate; Leb Glycolipid.

Boundary reactions, extracellular, both ways: (S)-Glycerate; palmitate; palmitolate; cerotic acid; histamine; margaric acid; lignocerate; gamma-linolenate; 2-lysolecithin pool; 1-acylglycerol-3P pool; nervonic acid; stearate; oleate; PC-LD pool; PE-LD pool; PG-CL pool; Phytanate; PS-LD pool; pentadecylic acid; retinyl-ester; stearidonic acid; TAG-VLDL pool; (6Z,9Z,12Z,15Z,18Z,21Z)-THA; (6Z,9Z,12Z,15Z,18Z)-TPA; EPA; myristic acid; cis-vaccenic acid; cholesterol-ester pool; 4-aminobutanal; DHAP; FAD; formaldehyde; glucose-1-phosphate; 3-ketolactose; uroporphyrinogen I; coproporphyrinogen I; GM2; PRPP; UDP-glucose; CDP; apoA1; MAM00186s; Chenodeoxycholate; taurolithocholate; glycolithocholate; tauroursodeoxycholate; glycoursodeoxycholate; sulfochenodeoxycholate; lithocholate; ursodeoxycholate; sulfoglycolithocholate; sulfotaurolithocholate; reverse triiodthyronine; prostaglandin A1; prostaglandin A2; prostaglandin B2; prostaglandin E3; prostaglandin F1alpha; hypothiocyanite; Cyanosulfurous Acid Anion; Cyanate; 2,3-cyclic-UMP; 3-UMP; hypochlorite; nitryl-chloride; gamma-CEHC-glucuronide; gamma-carboxyethyl-hydroxychroman; ceramide pool; hepoxilin A3; 3-Hydroxy Butyryl Carnitine; 3-Hydroxydodecanoylcarnitine; 3-Hydroxydecanoylcarnitine; 3-Hydroxyhexadecenoylcarnitine; 3-Hydroxyhexadecanoylcarnitine; 3-Hydroxy-Isovaleryl Carnitine; 3-Hydroxyoctadecadienoylcarnitine; 3-Hydroxyoctadecanoyl Carnitine; 3-Hydroxy-Tetradecanoyl Carnitine; 3-Hydroxy Tetradecenoyl-7-Carnitine; 3-Hydroxy Trans7,10-Hexadecadienoyl Carnitine; 3-Hydroxy Trans5,8Tetradecadienoyl Carnitine; Decanoyl Carnitine; Dodecanedioyl Carnitine; Hexadecanedioic Acid Mono-L-Carnitine Ester; Malonyl Carnitine; O-butanoylcarnitine; Succinyl Carnitine; Tiglyl Carnitine; Glutaryl Carnitine; Hexanoyl Carnitine; L-octanoylcarnitine; cis-erucic acid; behenic acid; Isovaleryl Carnitine; trans-4-hydroxy-L-proline; D-alanyl-D-alanine; carnosine; 3alpha,12alpha-dihydroxy-5beta-cholanate; Glycyl-Glycine; Glycylsarcosine; taurodeoxycholate; FMN; ubiquinone; ubiquinol; 4-hydroxyphenylpyruvate; 3-methyl-2-oxobutyrate; 2-oxo-3-methylvalerate; 4-methyl-2-oxopentanoate; 5-methylthioadenosine; 5-oxoproline; SAH; AICAR; anthranilate; 2-phospho-D-glycerate; 5-hydroxyindoleacetate; phosphocholine; L-cystathionine; dCMP; dimethylglycine; ethanolamine-phosphate; sn-glycerol-3-PC; glyceraldehyde; guanidinoacetate; homocysteine; isocitrate; 4-hydroxy-2-quinolinecarboxylic acid; L-2-aminoadipate; kynurenine; PEP; quinolinate; xanthosine; 3-phospho-D-glycerate; 3-hydroxyanthranilate; UDP-glucuronate; 3-hydroxy-L-kynurenine; nicotinate ribonucleotide; orotidine-5-phosphate; sn-glycerol-3-phosphate; argininosuccinate; O-acetylcarnitine; O-propanoylcarnitine; (6Z,9Z)-octadecadienoylcarnitine; octadecenoylcarnitine(5); stearoylcarnitine; L-palmitoylcarnitine; palmitoleoyl-carnitine; 8,9-EET; 12(S)-HPETE; 15(S)-HPETE; 15-Keto-Prostaglandin F2A.

Boundary reactions, extracellular, both ways: 21-hydroxypregnenolone; 4-hydroxyphenyllactate; 3-hydroxyisobutyrate; hydracrylate; 3-(3-Hydroxy-Phenyl)Propionate Hydroxy Derivative Glucuronide; 3-Methylhistidine; 4-acetamidobutanoate; gamma-butyrobetaine; 5,6-Dihydrouracil; 5(S)-HPETE; provitamin D3; Acetyl-Glycine; N-acetylornithine; Adipic Acid; SAM; biliverdin; (S)-2-aminobutanoate; 13(S)-HPODE; 5(S)-HETE; prostaglandin J2; lipoxin A4; anandamide; 5,6-EET; 11,12-EET; 14,15-EET; 9(10)-EpOME; 12(13)-EpOME; 6-oxo-prostaglandin F1alpha; beta-hydroxy-beta-methylbutyrate; 3-O-methyldopa; 6-trans-LTB4; 15(S)-HETrE; 15-deoxy-PGD2; androsterone sulfate; 15(S)-HEPE; leukotriene B5; 14,15-DiHETE; cortisone; Dodecanedioic Acid; (9E)-octadecenoylcarnitine; methylmalonate; Hexadecanediocacid; homogentisate; homocarnosine; Homocitrulline; hexanoyl-CoA; linoleic-carnitine; L-pipecolate; (R)-mevalonate; L-hydroxylysine; Sebacicacid; Suberic Acid; N6,N6,N6-trimethyl-L-lysine; tetradecenoylcarnitine(5); thromboxane B2; urocanate; 10-HETE; 3-(3-Hydroxy-Phenyl)Propionate; 3-methoxytyramine; 5-aminolevulinate; D-Arabitol; allantoin; cis-gondoic acid; lauric acid; glycolate; phenylacetate; 3-phosphoserine; hippurate; benzoate; normetanephrine; 16alpha-hydroxyestrone; retinal; maltotetraose; dihydrobiopterin; tetrahydrobiopterin; Aspartyl-Lysyl-Glutamate; Lysyl-Glutamyl-Glutamate; Lysyl-Lysyl-Lysine; Prolyl-Histidyl-Tyrosine; SM pool; L-Homocystine; F1alpha; N-acetylgalactosamine; N-acetylneuraminate; creatine-phosphate; azelaic acid; 3alpha,7alpha-dihydroxy-5beta-cholestanate; 3alpha,7alpha,12alpha-trihydroxy-5beta-cholestanate; 7-Ketolithocholate; 2-oxobutyrate; D-gluconic acid; fumarate; malate; PPi; indoleacetate; NH4+; galactitol; glucuronate; putrescine; spermidine; xanthine; 4-hydroxybenzoate; 3,4-dihydroxyphenylacetate; phenylpyruvate; tyramine; 2-hydroxyphenylacetate; lanosterol; vanillylmandelate; glyoxalate; isovalerylglycine; Succinylacetone; 2-Hydroxy-Isovalerate; 2-Methyl-3-Hydroxy-Valerate; 3-Hydroxy-3-Methyl-Glutarate; 3-Hydroxy-Glutarate; 4-Hydroxy-Butyrate; N-acetyl-L-cysteine; 4-coumarate; 15(R)-HEPE; ecgonine-methyl ester; 12-hydroxy-arachidonate; 18-hydroxy-arachidonate; squalene; 5-guanidino-2-oxopentanoate; 4-androstene-3,17-dione; dehydroepiandrosterone; 5alpha-androstane-3,17-dione; 5alpha-androstane-3alpha,17beta-diol; estrone; 2-hydroxyestrone; 2-methoxyestradiol-17beta; 21-hydroxyallopregnanolone; 11-deoxycortisol; 11-deoxycorticosterone; pregnenolone; allopregnanolone; 17alpha-hydroxyprogesterone; 17alpha-hydroxypregnenolone; 5alpha-pregnane-3,20-dione; pregnenolone sulfate; 17alpha-hydroxypregnenolone sulfate; 24-hydroxycholesterol; 26-hydroxycholesterol; 25-hydroxycholesterol; desmosterol; cholesterol-sulfate; 3-iodo-L-tyrosine; 3,5-diiodo-L-tyrosine; 13-cis-retinoate; 9-cis-retinoate.

Boundary reactions, extracellular, both ways: 2,5-dihydroxybenzoate; 3,4-dihydroxymandelate; formyl-N-acetyl-5-methoxykynurenamine; peroxynitrite; (18R)-HEPE; 5(S)-HEPE; 5,15-DiHETE; 11-dehydro-thromboxane B2; 4-hydroxy-2-nonenal; homocysteine-thiolactone; gamma-glutamyl-cysteine; N8-acetylspermidine; 5-methoxytryptophol; melatonin; 6-hydroxymelatonin; picolinic acid; salsolinol; uroporphyrin I; N-methylhistamine; porphobilinogen; 1,3-diaminopropane; methylamine; propane-1,2-diol; L-xylulose; D-xylulose; malonic-dialdehyde; sphingosine; hexadecenoylcarnitine(9); imidazole-4-acetate; 5-hydroxytryptophol; 5,10-methylene-THF; protoporphyrin; aminoacetone; quinonoid dihydrobiopterin; sphinganine; selenomethionine; N1-acetylspermidine; calcitriol; pristanic acid; 12,13-hydroxyoctadec-9(z)-enoate; 9,10-hydroxyoctadec-12(Z)-enoate; fructose-1,6-bisphosphate; cocaine; 5-amino-2-oxopentanoic acid; Dopamine 4-O-Sulphate; Dopamine-4-O-Glucuronide; Dopamine-3-O-Glucuronide; 5-S-glutathionyl-dopamine; GD3; glucosylceramide pool; GM3; 3,4-Dihydroxyphenylethanol; PI pool; 12(S)-HHT; 5-S-glutathionyl-L-dopa; NADH; Ursodeoxycholic acid 3-sulfate; 3'-S-hydroxy-pravastatin; 3'-S-hydroxy-pravastatin-tetranor; allopurinol; ibuprofen-R; oxypurinol; taurine conjugate of S-ibuprofen; 2-arachidonoylglycerol; TAG-chylomicron pool; (10Z)-heptadecenoic acid; (11Z,14Z)-eicosadienoic acid; (11Z,14Z,17Z)-eicosatrienoic acid; (13Z)-eicosenoic acid; 13,16,19-docosatrienoic acid; 9-eicosenoic acid; cis-cetoleic acid; henicosanoic acid; mead acid; nonadecylic acid; physeteric acid; tricosanoic acid; tridecylic acid; ximenic acid; retinyl palmitate; biomass; chenodiol; LacCer pool; arachidonate derivatives; 1,2-diacylglycerol-LD-PC pool.